Fatty acid elongation in Pseudomonas stutzeri CCUG 29243
Subsystem of Path2Models BMID000000142115, a genome-scale metabolic model of Pseudomonas stutzeri CCUG 29243. It holds 20 reactions and 14 genes.
The model assigns no subsystems; reactions are grouped by the KEGG pathway of their KEGG reaction, so a group may be only a fragment of its pathway. Arrows are two-way because the pipeline did not curate directions.

1. butanoyl-CoA:acetyl-CoA C-butanoyltransferase (MNXR343_i), EC 2.3.1.155, 2.3.1.16, 2.3.1.9
   CoA + 3-oxohexanoyl-CoA <-> acetyl-CoA(4-) + butanoyl-CoA  (intracellular)
   Genes: A458_04575 or A458_11250 or A458_13290

2. (S)-hydroxyhexanoyl-CoA:NAD+ oxidoreductase (MNXR2901_i), EC 1.1.1.211, 1.1.1.35
   H(+) + NADH(2-) + 3-oxohexanoyl-CoA <-> (S)-3-hydroxyhexanoyl-CoA + NAD(+)  (intracellular)
   Genes: A458_12155 or A458_20855

3. (S)-Hydroxyhexanoyl-CoA hydro-lyase (MNXR1866_i), EC 4.2.1.-, 4.2.1.17, 4.2.1.74
   H2O + trans-hex-2-enoyl-CoA <-> (S)-3-hydroxyhexanoyl-CoA  (intracellular)
   Genes: A458_09075 or A458_09540 or A458_11210 or A458_12155

4. (S)-hydroxyoctanoyl-CoA:NAD+ oxidoreductase (MNXR2902_i), EC 1.1.1.211, 1.1.1.35
   H(+) + NADH(2-) + 3-oxooctanoyl-CoA <-> (S)-3-hydroxyoctanoyl-CoA + NAD(+)  (intracellular)
   Genes: A458_12155 or A458_20855

5. (S)-Hydroxyoctanoyl-CoA hydro-lyase (MNXR1867_i), EC 4.2.1.17, 4.2.1.74
   H2O + trans-oct-2-enoyl-CoA <-> (S)-3-hydroxyoctanoyl-CoA  (intracellular)
   Genes: A458_09075 or A458_09540 or A458_11210 or A458_12155

6. (S)-hydroxydecanoyl-CoA:NAD+ oxidoreductase (MNXR2903_i), EC 1.1.1.211, 1.1.1.35
   H(+) + NADH(2-) + 3-oxodecanoyl-CoA <-> (S)-3-hydroxydecanoyl-CoA + NAD(+)  (intracellular)
   Genes: A458_12155 or A458_20855

7. (S)-Hydroxydecanoyl-CoA hydro-lyase (MNXR1868_i), EC 4.2.1.17, 4.2.1.74
   H2O + trans-dec-2-enoyl-CoA <-> (S)-3-hydroxydecanoyl-CoA  (intracellular)
   Genes: A458_09075 or A458_09540 or A458_11210 or A458_12155

8. (S)-3-hydroxydodecanoyl-CoA:NAD+ oxidoreductase (MNXR2904_i), EC 1.1.1.211, 1.1.1.35
   H(+) + NADH(2-) + 3-oxolauroyl-CoA <-> (S)-3-hydroxylauroyl-CoA + NAD(+)  (intracellular)
   Genes: A458_12155 or A458_20855

9. (S)-3-Hydroxydodecanoyl-CoA hydro-lyase (MNXR1869_i), EC 4.2.1.17, 4.2.1.74
   H2O + trans-dodec-2-enoyl-CoA(4-) <-> (S)-3-hydroxylauroyl-CoA  (intracellular)
   Genes: A458_09075 or A458_09540 or A458_11210 or A458_12155

10. (S)-3-Hydroxytetradecanoyl-CoA:NAD+ oxidoreductase (MNXR2905_i), EC 1.1.1.211, 1.1.1.35
   H(+) + NADH(2-) + 3-oxotetradecanoyl-CoA <-> (S)-3-hydroxytetradecanoyl-CoA + NAD(+)  (intracellular)
   Genes: A458_12155 or A458_20855

11. (S)-3-Hydroxytetradecanoyl-CoA hydro-lyase (MNXR1870_i), EC 4.2.1.17, 4.2.1.74
   H2O + trans-tetradec-2-enoyl-CoA <-> (S)-3-hydroxytetradecanoyl-CoA  (intracellular)
   Genes: A458_09075 or A458_09540 or A458_11210 or A458_12155

12. (S)-3-Hydroxyhexadecanoyl-CoA:NAD+ oxidoreductase (MNXR2906_i), EC 1.1.1.211, 1.1.1.35
   H(+) + NADH(2-) + 3-oxopalmitoyl-CoA(4-) <-> NAD(+) + (S)-3-hydroxypalmitoyl-CoA  (intracellular)
   Genes: A458_12155 or A458_20855

13. (S)-3-Hydroxyhexadecanoyl-CoA hydro-lyase (MNXR1871_i), EC 4.2.1.17, 4.2.1.74
   H2O + (E)-hexadec-2-enoyl-CoA <-> (S)-3-hydroxypalmitoyl-CoA  (intracellular)
   Genes: A458_09075 or A458_09540 or A458_11210 or A458_12155

14. hexadecanoyl-CoA:NADP+ trans-2-oxidoreductase (MNXR14765_i), EC 1.3.1.38, 1.3.1.8
   H(+) + (E)-hexadec-2-enoyl-CoA + NADPH <-> NADP(+) + palmitoyl-CoA  (intracellular)
   Genes: A458_09040

15. trans-Tetradec-2-enoyl-CoA reductase (MNXR15513_i), EC 1.3.1.38, 1.3.1.8
   H(+) + NADPH + trans-tetradec-2-enoyl-CoA <-> myristoyl-CoA(4-) + NADP(+)  (intracellular)
   Genes: A458_09040

16. trans-Dodec-2-enoyl-CoA reductase (MNXR15466_i), EC 1.3.1.38, 1.3.1.8
   H(+) + NADPH + trans-dodec-2-enoyl-CoA(4-) <-> lauroyl-CoA(4-) + NADP(+)  (intracellular)
   Genes: A458_09040

17. trans-Dec-2-enoyl-CoA reductase (MNXR15771_i), EC 1.3.1.38, 1.3.1.8
   H(+) + trans-dec-2-enoyl-CoA + NADPH <-> decanoyl-CoA + NADP(+)  (intracellular)
   Genes: A458_09040

18. trans-Oct-2-enoyl-CoA reductase (MNXR11079_i), EC 1.3.1.38, 1.3.1.8
   H(+) + NADPH + trans-oct-2-enoyl-CoA <-> octanoyl-CoA(4-) + NADP(+)  (intracellular)
   Genes: A458_09040

19. trans-Hex-2-enoyl-CoA reductase (MNXR11078_i), EC 1.3.1.38, 1.3.1.8
   H(+) + NADPH + trans-hex-2-enoyl-CoA <-> NADP(+) + hexanoyl-CoA  (intracellular)
   Genes: A458_09040

20. Palmitoyl-CoA hydrolase (MNXR1988_i), EC 3.1.2.2, 3.1.2.22
   H2O + palmitoyl-CoA <-> H(+) + palmitate + CoA  (intracellular)
   Genes: A458_01155 or A458_17385 or A458_10705 or A458_15495 or A458_15500

Genes: A458_04575, A458_11250, A458_13290, A458_12155, A458_20855, A458_09075, A458_09540, A458_11210, A458_01155, A458_17385, A458_10705, A458_15495, A458_15500, A458_09040